blankName (QuantitativeBiology/ai-hackathon-humangem): Beta oxidation of di-unsaturated fatty acids (n-6) (peroxisomal)
Organism: Homo sapiens
18 reactions and 9 genes.

1. MAR03323, EC 5.3.3.8
   (2E)-decenoyl-CoA ⇌ trans-3-decenoyl-CoA  (peroxisome)
   Genes: HADHA and EHHADH and ECI1 and ECI2

2. MAR02804, EC 1.3.99.13, 1.3.3.6
   FAD + linoleoyl-CoA ⇌ FADH2 + trans,cis,cis-2,9,12-octadecatrienoyl-CoA  (peroxisome)
   Genes: ACOX3 or ACOX1
   Evidence: PMID 10407780, 11356167, 8973539

3. MAR03302, EC 4.2.1.17
   H2O + trans,cis,cis-2,9,12-octadecatrienoyl-CoA → (3S)-3-hydroxylinoleoyl-CoA  (peroxisome)
   Genes: HADHA and EHHADH and ECI1 and ECI2
   Evidence: PMID 9920399, 10407780, 7923814, 9568246

4. MAR03304, EC 1.1.1.35, 1.1.1.211
   (3S)-3-hydroxylinoleoyl-CoA + NAD+ → 3-oxolinoleoyl-CoA + H+ + NADH  (peroxisome)
   Genes: ACAA1 and EHHADH and HSD17B4
   Evidence: PMID 7846063

5. MAR03305, EC 2.3.1.16
   3-oxolinoleoyl-CoA + CoA → acetyl-CoA + cis,cis-palmito-7,10-dienoyl-CoA  (peroxisome)
   Genes: ACAA1 and MYO5B
   Evidence: PMID 10407780, 9920399, 7923814, 9568246

6. MAR02808, EC 1.3.99.13, 1.3.3.6
   cis,cis-palmito-7,10-dienoyl-CoA + FAD ⇌ FADH2 + trans,cis,cis-2,7,10-hexadecatrienoyl-CoA  (peroxisome)
   Genes: ACOX3 or ACOX1
   Evidence: PMID 10407780, 11356167, 8973539

7. MAR03307, EC 4.2.1.17
   H2O + trans,cis,cis-2,7,10-hexadecatrienoyl-CoA → (3S)-3-hydroxy-cis,cis-palmito-7,10-dienoyl-CoA  (peroxisome)
   Genes: HADHA and EHHADH and ECI1 and ECI2
   Evidence: PMID 9920399, 9568246, 7923814, 10407780, 7775433, 10407780

8. MAR03309, EC 1.1.1.35, 1.1.1.211
   (3S)-3-hydroxy-cis,cis-palmito-7,10-dienoyl-CoA + NAD+ → 3-oxo-cis,cis-7,10-hexadecadienoyl-CoA + H+ + NADH  (peroxisome)
   Genes: ACAA1 and EHHADH and HSD17B4
   Evidence: PMID 10407780, 7775433

9. MAR03310, EC 2.3.1.16
   3-oxo-cis,cis-7,10-hexadecadienoyl-CoA + CoA → acetyl-CoA + cis,cis-myristo-5,8-dienoyl-CoA  (peroxisome)
   Genes: ACAA1 and MYO5B
   Evidence: PMID 10407780, 9568246, 7923814, 9920399, 7775433, 10407780

10. MAR02810, EC 1.3.99.13, 1.3.3.6
   cis,cis-myristo-5,8-dienoyl-CoA + FAD ⇌ FADH2 + trans-2-cis,cis-5,8-tetradecatrienoyl-CoA  (peroxisome)
   Genes: ACOX3 or ACOX1
   Evidence: PMID 10407780, 11356167, 8973539

11. MAR03312, EC 4.2.1.17
   H2O + trans-2-cis,cis-5,8-tetradecatrienoyl-CoA → 3(S)-hydroxy-(5Z,8Z)-tetradecadienoyl-CoA  (peroxisome)
   Genes: HADHA and EHHADH and ECI1 and ECI2
   Evidence: PMID 9920399, 10407780, 7923814, 9568246

12. MAR03314, EC 1.1.1.35, 1.1.1.211
   3(S)-hydroxy-(5Z,8Z)-tetradecadienoyl-CoA + NAD+ → 3-oxo-cis,cis-5,8-tetradecadienoyl-CoA + H+ + NADH  (peroxisome)
   Genes: ACAA1 and EHHADH and HSD17B4
   Evidence: PMID 11451959

13. MAR03315, EC 2.3.1.16
   3-oxo-cis,cis-5,8-tetradecadienoyl-CoA + CoA → acetyl-CoA + cis,cis-3,6-dodecadienoyl-CoA  (peroxisome)
   Genes: ACAA1 and MYO5B
   Evidence: PMID 10407780, 9920399, 7923814, 9568246

14. cis,cis-3,6-Dodecadienoyl-CoA delta3-cis-delta2-trans-isomerase (MAR03316), EC 5.3.3.8
   cis,cis-3,6-dodecadienoyl-CoA → trans,cis-lauro-2,6-dienoyl-CoA  (peroxisome)
   Genes: HADHA and EHHADH and ECI1 and ECI2
   Evidence: PMID 10407780

15. MAR03317, EC 4.2.1.17
   H2O + trans,cis-lauro-2,6-dienoyl-CoA → (3S)-3-hydroxydodec-cis-6-enoyl-CoA  (peroxisome)
   Genes: HADHA and EHHADH and ECI1 and ECI2
   Evidence: PMID 9920399, 10407780, 7923814, 9568246

16. MAR03319, EC 1.1.1.35, 1.1.1.211
   (3S)-3-hydroxydodec-cis-6-enoyl-CoA + NAD+ → 3-oxolaur-6-cis-enoyl-CoA + H+ + NADH  (peroxisome)
   Genes: ACAA1 and EHHADH and HSD17B4

17. MAR03320, EC 2.3.1.16
   3-oxolaur-6-cis-enoyl-CoA + CoA → 4-cis-decenoyl-CoA + acetyl-CoA  (peroxisome)
   Genes: ACAA1 and MYO5B
   Evidence: PMID 7923814, 9920399, 10407780, 9568246

18. MAR03321, EC 1.3.3.6
   4-cis-decenoyl-CoA → 2-trans-4-cis-decadienoyl-CoA + 2 H+  (peroxisome)
   Genes: ACOX3 or ACOX1
   Evidence: PMID 8973539, 10407780, 11356167